Pathway: Fatty acid metabolism - Bacteroides stercoris
KEGG pathway bste01212
Organism: Bacteroides stercoris (Prokaryotes > Bacteria > Bacteroidota > Bacteroides)
Projected from a reference pathway through KEGG orthologs, so not all of it need apply to this organism.
Class: Pathway map

Fatty acid biosynthesis, elongation (module M00083, complete in this genome)
Step 1: Acetyl-[acyl-carrier protein] + Malonyl-[acyl-carrier protein] => Acetoacetyl-[acp]. Acetyl-[acyl-carrier protein] + Malonyl-[acyl-carrier protein] <=> Acetoacetyl-[acp] + CO2 + Acyl-carrier protein (R04355, EC 2.3.1.179). Catalysed by 3-oxoacyl-[acyl-carrier-protein] synthase II: fabF (K6V31_11270).
Step 2: Acetoacetyl-[acp] => (3R)-3-Hydroxybutanoyl-[acyl-carrier protein]. (3R)-3-Hydroxybutanoyl-[acyl-carrier protein] + NADP+ <=> Acetoacetyl-[acp] + NADPH + H+ (R04533, EC 1.1.1.100). Catalysed by 3-oxoacyl-[acyl-carrier protein] reductase: fabG (K6V31_09070).
Step 3: (3R)-3-Hydroxybutanoyl-[acyl-carrier protein] => But-2-enoyl-[acyl-carrier protein]. (3R)-3-Hydroxybutanoyl-[acyl-carrier protein] <=> But-2-enoyl-[acyl-carrier protein] + H2O (R04428, EC 4.2.1.59). Catalysed by UDP-3-O-[3-hydroxymyristoyl] N-acetylglucosamine deacetylase / 3-hydroxyacyl-[acyl-carrier-protein] dehydratase: K6V31_14425.
Step 4: But-2-enoyl-[acyl-carrier protein] => Butyryl-[acp]. Butyryl-[acp] + NAD+ <=> But-2-enoyl-[acyl-carrier protein] + NADH + H+ (R04429, EC 1.3.1.9). Catalysed by enoyl-[acyl-carrier protein] reductase I: K6V31_07905; enoyl-[acyl-carrier protein] reductase II: K6V31_04370. Alternatively: Butyryl-[acp] + NADP+ <=> But-2-enoyl-[acyl-carrier protein] + NADPH + H+ (R04430, EC 1.3.1.10). Catalysed by enoyl-[acyl-carrier protein] reductase I: K6V31_07905.
Step 5: Butyryl-[acp] + Malonyl-[acyl-carrier protein] => 3-Oxohexanoyl-[acp]. Butyryl-[acp] + Malonyl-[acyl-carrier protein] <=> 3-Oxohexanoyl-[acp] + CO2 + Acyl-carrier protein (R04952, EC 2.3.1.179). Catalysed by 3-oxoacyl-[acyl-carrier-protein] synthase II: fabF.
Step 6: 3-Oxohexanoyl-[acp] => (3R)-3-Hydroxyhexanoyl-[acyl-carrier protein]. (3R)-3-Hydroxyhexanoyl-[acyl-carrier protein] + NADP+ <=> 3-Oxohexanoyl-[acp] + NADPH + H+ (R04953, EC 1.1.1.100). Catalysed by 3-oxoacyl-[acyl-carrier protein] reductase: fabG.
Step 7: (3R)-3-Hydroxyhexanoyl-[acyl-carrier protein] => trans-Hex-2-enoyl-[acp]. (3R)-3-Hydroxyhexanoyl-[acyl-carrier protein] <=> trans-Hex-2-enoyl-[acp] + H2O (R04954, EC 4.2.1.59). Catalysed by UDP-3-O-[3-hydroxymyristoyl] N-acetylglucosamine deacetylase / 3-hydroxyacyl-[acyl-carrier-protein] dehydratase: K6V31_14425.
Step 8: trans-Hex-2-enoyl-[acp] => Hexanoyl-[acp]. Hexanoyl-[acp] + NAD+ <=> trans-Hex-2-enoyl-[acp] + NADH + H+ (R04955, EC 1.3.1.9). Catalysed by enoyl-[acyl-carrier protein] reductase I: K6V31_07905; enoyl-[acyl-carrier protein] reductase II: K6V31_04370. Alternatively: Hexanoyl-[acp] + NADP+ <=> trans-Hex-2-enoyl-[acp] + NADPH + H+ (R04956, EC 1.3.1.10). Catalysed by enoyl-[acyl-carrier protein] reductase I: K6V31_07905.
Step 9: Hexanoyl-[acp] + Malonyl-[acyl-carrier protein] => 3-Oxooctanoyl-[acp]. Hexanoyl-[acp] + Malonyl-[acyl-carrier protein] <=> 3-Oxooctanoyl-[acp] + CO2 + Acyl-carrier protein (R04957, EC 2.3.1.179). Catalysed by 3-oxoacyl-[acyl-carrier-protein] synthase II: fabF.
Step 10: 3-Oxooctanoyl-[acp] => (3R)-3-Hydroxyoctanoyl-[acyl-carrier protein]. (3R)-3-Hydroxyoctanoyl-[acyl-carrier protein] + NADP+ <=> 3-Oxooctanoyl-[acp] + NADPH + H+ (R04536, EC 1.1.1.100). Catalysed by 3-oxoacyl-[acyl-carrier protein] reductase: fabG.
Step 11: (3R)-3-Hydroxyoctanoyl-[acyl-carrier protein] => trans-Oct-2-enoyl-[acp]. (3R)-3-Hydroxyoctanoyl-[acyl-carrier protein] <=> trans-Oct-2-enoyl-[acp] + H2O (R04537, EC 4.2.1.59). Catalysed by UDP-3-O-[3-hydroxymyristoyl] N-acetylglucosamine deacetylase / 3-hydroxyacyl-[acyl-carrier-protein] dehydratase: K6V31_14425.
Step 12: trans-Oct-2-enoyl-[acp] => Octanoyl-[acp]. Octanoyl-[acp] + NAD+ <=> trans-Oct-2-enoyl-[acp] + NADH + H+ (R04958, EC 1.3.1.9). Catalysed by enoyl-[acyl-carrier protein] reductase I: K6V31_07905; enoyl-[acyl-carrier protein] reductase II: K6V31_04370. Alternatively: Octanoyl-[acp] + NADP+ <=> trans-Oct-2-enoyl-[acp] + NADPH + H+ (R04959, EC 1.3.1.10). Catalysed by enoyl-[acyl-carrier protein] reductase I: K6V31_07905.
Step 13: Octanoyl-[acp] + Malonyl-[acyl-carrier protein] => 3-Oxodecanoyl-[acp]. Octanoyl-[acp] + Malonyl-[acyl-carrier protein] <=> 3-Oxodecanoyl-[acp] + CO2 + Acyl-carrier protein (R04960, EC 2.3.1.179). Catalysed by 3-oxoacyl-[acyl-carrier-protein] synthase II: fabF.
Step 14: 3-Oxodecanoyl-[acp] => (3R)-3-Hydroxydecanoyl-[acyl-carrier protein]. (3R)-3-Hydroxydecanoyl-[acyl-carrier protein] + NADP+ <=> 3-Oxodecanoyl-[acp] + NADPH (R04534, EC 1.1.1.100). Catalysed by 3-oxoacyl-[acyl-carrier protein] reductase: fabG.
Step 15: (3R)-3-Hydroxydecanoyl-[acyl-carrier protein] => trans-Dec-2-enoyl-[acp]. (3R)-3-Hydroxydecanoyl-[acyl-carrier protein] <=> trans-Dec-2-enoyl-[acp] + H2O (R04535, EC 4.2.1.59). Catalysed by UDP-3-O-[3-hydroxymyristoyl] N-acetylglucosamine deacetylase / 3-hydroxyacyl-[acyl-carrier-protein] dehydratase: K6V31_14425.
Step 16: trans-Dec-2-enoyl-[acp] => Decanoyl-[acp]. Decanoyl-[acp] + NAD+ <=> trans-Dec-2-enoyl-[acp] + NADH + H+ (R04961, EC 1.3.1.9). Catalysed by enoyl-[acyl-carrier protein] reductase I: K6V31_07905; enoyl-[acyl-carrier protein] reductase II: K6V31_04370. Alternatively: Decanoyl-[acp] + NADP+ <=> trans-Dec-2-enoyl-[acp] + NADPH + H+ (R04962, EC 1.3.1.10). Catalysed by enoyl-[acyl-carrier protein] reductase I: K6V31_07905.
Step 17: Decanoyl-[acp] + Malonyl-[acyl-carrier protein] => 3-Oxododecanoyl-[acp]. Decanoyl-[acp] + Malonyl-[acyl-carrier protein] <=> 3-Oxododecanoyl-[acp] + CO2 + Acyl-carrier protein (R04963, EC 2.3.1.179). Catalysed by 3-oxoacyl-[acyl-carrier-protein] synthase II: fabF.
Step 18: 3-Oxododecanoyl-[acp] => (3R)-3-Hydroxydodecanoyl-[acyl-carrier protein]. (3R)-3-Hydroxydodecanoyl-[acyl-carrier protein] + NADP+ <=> 3-Oxododecanoyl-[acp] + NADPH + H+ (R04964, EC 1.1.1.100). Catalysed by 3-oxoacyl-[acyl-carrier protein] reductase: fabG.
Step 19: (3R)-3-Hydroxydodecanoyl-[acyl-carrier protein] => trans-Dodec-2-enoyl-[acp]. (3R)-3-Hydroxydodecanoyl-[acyl-carrier protein] <=> trans-Dodec-2-enoyl-[acp] + H2O (R04965, EC 4.2.1.59). Catalysed by UDP-3-O-[3-hydroxymyristoyl] N-acetylglucosamine deacetylase / 3-hydroxyacyl-[acyl-carrier-protein] dehydratase: K6V31_14425.
Step 20: trans-Dodec-2-enoyl-[acp] => Dodecanoyl-[acyl-carrier protein]. Dodecanoyl-[acyl-carrier protein] + NAD+ <=> trans-Dodec-2-enoyl-[acp] + NADH + H+ (R04724, EC 1.3.1.9). Catalysed by enoyl-[acyl-carrier protein] reductase I: K6V31_07905; enoyl-[acyl-carrier protein] reductase II: K6V31_04370. Alternatively: Dodecanoyl-[acyl-carrier protein] + NADP+ <=> trans-Dodec-2-enoyl-[acp] + NADPH + H+ (R04725, EC 1.3.1.10). Catalysed by enoyl-[acyl-carrier protein] reductase I: K6V31_07905.
Step 21: Dodecanoyl-[acyl-carrier protein] + Malonyl-[acyl-carrier protein] => 3-Oxotetradecanoyl-[acp]. Dodecanoyl-[acyl-carrier protein] + Malonyl-[acyl-carrier protein] <=> 3-Oxotetradecanoyl-[acp] + CO2 + Acyl-carrier protein (R04726, EC 2.3.1.179). Catalysed by 3-oxoacyl-[acyl-carrier-protein] synthase II: fabF.
Step 22: 3-Oxotetradecanoyl-[acp] => (3R)-3-Hydroxytetradecanoyl-[acyl-carrier protein]. (3R)-3-Hydroxytetradecanoyl-[acyl-carrier protein] + NADP+ <=> 3-Oxotetradecanoyl-[acp] + NADPH + H+ (R04566, EC 1.1.1.100). Catalysed by 3-oxoacyl-[acyl-carrier protein] reductase: fabG.
Step 23: (3R)-3-Hydroxytetradecanoyl-[acyl-carrier protein] => trans-Tetradec-2-enoyl-[acp]. (3R)-3-Hydroxytetradecanoyl-[acyl-carrier protein] <=> trans-Tetradec-2-enoyl-[acp] + H2O (R04568, EC 4.2.1.59). Catalysed by UDP-3-O-[3-hydroxymyristoyl] N-acetylglucosamine deacetylase / 3-hydroxyacyl-[acyl-carrier-protein] dehydratase: K6V31_14425.
Step 24: trans-Tetradec-2-enoyl-[acp] => Tetradecanoyl-[acp]. Tetradecanoyl-[acp] + NAD+ <=> trans-Tetradec-2-enoyl-[acp] + NADH + H+ (R04966, EC 1.3.1.9). Catalysed by enoyl-[acyl-carrier protein] reductase I: K6V31_07905; enoyl-[acyl-carrier protein] reductase II: K6V31_04370. Alternatively: Tetradecanoyl-[acp] + NADP+ <=> trans-Tetradec-2-enoyl-[acp] + NADPH + H+ (R04967, EC 1.3.1.10). Catalysed by enoyl-[acyl-carrier protein] reductase I: K6V31_07905.
Step 25: Tetradecanoyl-[acp] + Malonyl-[acyl-carrier protein] => 3-Oxohexadecanoyl-[acp]. Tetradecanoyl-[acp] + Malonyl-[acyl-carrier protein] <=> 3-Oxohexadecanoyl-[acp] + CO2 + Acyl-carrier protein (R04968, EC 2.3.1.179). Catalysed by 3-oxoacyl-[acyl-carrier-protein] synthase II: fabF.
Step 26: 3-Oxohexadecanoyl-[acp] => (3R)-3-Hydroxypalmitoyl-[acyl-carrier protein]. (3R)-3-Hydroxypalmitoyl-[acyl-carrier protein] + NADP+ <=> 3-Oxohexadecanoyl-[acp] + NADPH + H+ (R04543, EC 1.1.1.100). Catalysed by 3-oxoacyl-[acyl-carrier protein] reductase: fabG.
Step 27: (3R)-3-Hydroxypalmitoyl-[acyl-carrier protein] => trans-Hexadec-2-enoyl-[acp]. (3R)-3-Hydroxypalmitoyl-[acyl-carrier protein] <=> trans-Hexadec-2-enoyl-[acp] + H2O (R04544, EC 4.2.1.59). Catalysed by UDP-3-O-[3-hydroxymyristoyl] N-acetylglucosamine deacetylase / 3-hydroxyacyl-[acyl-carrier-protein] dehydratase: K6V31_14425.
Step 28: trans-Hexadec-2-enoyl-[acp] => Hexadecanoyl-[acp]. Hexadecanoyl-[acp] + NAD+ <=> trans-Hexadec-2-enoyl-[acp] + NADH + H+ (R04969, EC 1.3.1.9). Catalysed by enoyl-[acyl-carrier protein] reductase I: K6V31_07905; enoyl-[acyl-carrier protein] reductase II: K6V31_04370. Alternatively: Hexadecanoyl-[acp] + NADP+ <=> trans-Hexadec-2-enoyl-[acp] + NADPH + H+ (R04970, EC 1.3.1.10). Catalysed by enoyl-[acyl-carrier protein] reductase I: K6V31_07905.

Fatty acid biosynthesis, initiation (module M00082, partly present)
Step 1: Acetyl-CoA => Malonyl-CoA. Reaction R00742. No gene is listed for this step.
Step 2: Malonyl-CoA => Malonyl-[acyl-carrier protein]. Malonyl-CoA + Acyl-carrier protein <=> CoA + Malonyl-[acyl-carrier protein] (R01626, EC 2.3.1.39). Catalysed by [acyl-carrier-protein] S-malonyltransferase: fabD (K6V31_02735).
Step 3: From the substrate of step 1: Acetyl-CoA => Acetyl-[acyl-carrier protein]. Reaction R01624. No gene is listed for this step.
Step 4: Acetyl-[acyl-carrier protein] + Malonyl-[acyl-carrier protein] => Acetoacetyl-[acp]. Reaction R04355 (fabF), as in step 1 of module M00083.
* Alternative to steps 3-4: Acetyl-CoA + Malonyl-[acyl-carrier protein] => Acetoacetyl-[acp]. Acetyl-CoA + Malonyl-[acyl-carrier protein] <=> Acetoacetyl-[acp] + CoA + CO2 (R10707, EC 2.3.1.180). Catalysed by 3-oxoacyl-[acyl-carrier-protein] synthase III: K6V31_12715.

Further reactions
* Hexadecanoic acid => Palmitoyl-CoA. ATP + Hexadecanoic acid + CoA <=> AMP + Palmitoyl-CoA + Diphosphate (R01280, EC 6.2.1.3). Catalysed by long-chain-fatty-acid---CoA ligase: K6V31_00905, K6V31_03540, K6V31_07810, K6V31_11660.
* Hexadecanoyl-[acp] => 3-Oxostearoyl-[acp]. Hexadecanoyl-[acp] + Malonyl-[acyl-carrier protein] <=> 3-Oxostearoyl-[acp] + Acyl-carrier protein + CO2 (R07762, EC 2.3.1.179). Catalysed by 3-oxoacyl-[acyl-carrier-protein] synthase II: fabF.
* 3-Oxostearoyl-[acp] => (3R)-3-Hydroxyoctadecanoyl-[acyl-carrier protein]. 3-Oxostearoyl-[acp] + NADPH + H+ <=> (3R)-3-Hydroxyoctadecanoyl-[acyl-carrier protein] + NADP+ (R07763, EC 1.1.1.100). Catalysed by 3-oxoacyl-[acyl-carrier protein] reductase: fabG.
* (2E)-Octadecenoyl-[acp] => Octadecanoyl-[acyl-carrier protein]. (2E)-Octadecenoyl-[acp] + NADH + H+ <=> Octadecanoyl-[acyl-carrier protein] + NAD+ (R07765, EC 1.3.1.9). Catalysed by enoyl-[acyl-carrier protein] reductase I: K6V31_07905; enoyl-[acyl-carrier protein] reductase II: K6V31_04370.

Modules complete in this genome
* beta-Oxidation, acyl-CoA synthesis (M00086)
* Fatty acid biosynthesis, elongation (M00083)
